NAD metabolism in Enterococcus faecalis 1448E03
Subsystem of AGORA2 Enterococcus faecalis 1448E03, a genome-scale metabolic model of Enterococcus faecalis 1448E03, version 2.01. It holds 10 reactions and 8 genes.

1. NAD Kinase, EC 2.7.1.23
   ATP + NAD+ => ADP + H+ + NADP+  (cytosol)
   Genes: Q9G_RS14855

2. NAD kinase (dTTP), EC 2.7.1.23
   dTTP + NAD+ => dTDP + H+ + NADP+  (cytosol)
   Genes: Q9G_RS14855

3. NADH peroxidase
   Hydrogen peroxide + H+ + NADH => 2 H2O + NAD+  (cytosol)
   Genes: Q9G_RS12295

4. Purine-Nucleoside Phosphorylase, EC 2.4.2.-, 2.4.2.1
   phosphate + N-Ribosylnicotinamide <=> H+ + Nicotinamide + alpha-D-Ribose 1-phosphate  (cytosol)
   Genes: (Q9G_RS04405 or Q9G_RS04400) or Q9G_RS04400

5. nicotinamidase, EC 3.5.1.19
   H2O + Nicotinamide => Nicotinate + Ammonium  (cytosol)
   Genes: Q9G_RS16935

6. NAPRTase, EC 2.4.2.11
   H+ + Nicotinate + 5-Phospho-alpha-D-ribose 1-diphosphate => Nicotinate D-ribonucleotide + Diphosphate  (cytosol)
   Genes: Q9G_RS14660

7. Nicotinate-Nucleotide Adenylyltransferase, EC 2.7.7.1, 2.7.7.18
   ATP + H+ + Nicotinate D-ribonucleotide => Deamino-NAD+ + Diphosphate  (cytosol)
   Genes: 1151193.3.2365_4.peg

8. NAD synthase (nh3), EC 6.3.1.5, 6.3.5.1
   ATP + Deamino-NAD+ + Ammonium => AMP + H+ + NAD+ + Diphosphate  (cytosol)
   Genes: 1151193.3.2191.peg

9. Nicotinate-nucleotide dimethylbenzimidazole phosphoribosyltransferase, EC 2.4.2.21
   5,6-Dimethylbenzimidazole + Nicotinate D-ribonucleotide => N1-(5-Phospho-alpha-D-ribosyl)-5,6-dimethylbenzimidazole + H+ + Nicotinate  (cytosol)

10. nucleotide phosphatase, EC 2.4.2.1
   H+ + Nicotinate + alpha-D-Ribose 1-phosphate <=> Nicotinate D-ribonucleoside + phosphate  (cytosol)
   Genes: Q9G_RS04400 or Q9G_RS04405

Genes: Q9G_RS14855, 1151193.3.2191.peg, Q9G_RS14660, Q9G_RS16935, 1151193.3.2365_4.peg, Q9G_RS04400, Q9G_RS04405, Q9G_RS12295